One subsystem of 1280940.3 (emmamglass/Bacterial_Pathogens_GENRE_Database), a genome-scale metabolic model of Mycoplasmoides pneumoniae M2592: 18 reactions and 16 genes.
The model file names no subsystems; reactions are grouped by the subsystem or pathway that their identifiers have in BiGG, VMH, KEGG or MetaCyc, so a group may be only a fragment of its pathway.
The model names genes by KEGG entries, such as phb:HYN04_09505. These are probably homologs, not this organism's own genes.

1. ALCOHOL-DEHYDROG-RXN, EC 1.1.1.1, 1.1.1.71
   Ethanol + NAD <-> Acetaldehyde + NADH + H+  (cytosol)
   Genes: phb:HYN04_09505

2. (S)-Lactate:NAD+ oxidoreductase, EC 1.1.1.27
   L-Lactate + NAD <-> Pyruvate + NADH + H+  (cytosol)
   Genes: mpn:MPN674

3. pyruvate dehydrogenase E1 component alpha subunit, EC 1.2.4.1, 2.2.1.6, 4.1.1.1
   TPP + Pyruvate + H+ -> 2-Hydroxyethyl-ThPP + CO2  (cytosol)
   Genes: mpn:MPN392 or mpn:MPN393

4. 2-(alpha-Hydroxyethyl)thiamine diphosphate:lipoamide, EC 1.2.4.1
   Lipoamide + 2-Hydroxyethyl-ThPP <-> TPP + S-Acetyldihydrolipoamide  (cytosol)
   Genes: mpn:MPN392 or mpn:MPN393

5. DIHYDLIPACETRANS-RXN, EC 2.3.1.12
   Acetyl-CoA + Dihydrolipoamide <-> CoA + S-Acetyldihydrolipoamide  (cytosol)
   Genes: mpn:MPN391

6. ATP:pyruvate 2-O-phosphotransferase, EC 2.7.1.40
   ADP + Phosphoenolpyruvate + H+ <-> ATP + Pyruvate  (cytosol)
   Genes: mpn:MPN303

7. Enzyme N6-(Dihydrolipoyl)Lysine:Nad+ Oxidoreductase; Dihydrolipoyl Dehydrogenase, EC 1.8.1.4
   Dihydrolipoamide-E + NAD <-> Enzyme N6-(lipoyl)lysine + NADH + H+  (cytosol)
   Genes: mpj:MPNE_0452

8. 2-Phospho-D-glycerate 2,3-phosphomutase, EC 5.4.2.1, 5.4.2.11, 5.4.2.12
   3-Phosphoglycerate <-> 2-Phospho-D-glycerate  (cytosol)
   Genes: mpm:MPNA6280

9. 14-3-2-protein, EC 4.2.1.11
   2-Phospho-D-glycerate <-> Phosphoenolpyruvate + H2O  (cytosol)
   Genes: mpn:MPN606

10. 3-PGK, EC 2.7.2.3
   ATP + 3-Phosphoglycerate <-> 1,3-Bisphospho-D-glycerate + ADP  (cytosol)
   Genes: mpm:MPNA4290

11. 3-phosphoglyceraldehyde dehydrogenase, EC 1.2.1.12, 1.2.1.59
   NAD + Phosphate + Glyceraldehyde3-phosphate <-> NADH + H+ + 1,3-Bisphospho-D-glycerate  (cytosol)
   Genes: mpn:MPN430

12. Glucose-6-Phosphate Isomerase, EC 5.1.3.15, 5.3.1.9
   D-glucose-6-phosphate <-> beta-D-Glucose 6-phosphate  (cytosol)
   Genes: mpm:MPNA2500

13. Glucose-6-Phosphate Isomerase, EC 5.3.1.9
   beta-D-Glucose 6-phosphate <-> D-fructose-6-phosphate  (cytosol)
   Genes: mpm:MPNA2500

14. Protein-N(pai)-phosphohistidine:sugar N(pai)-phosphotransferase, EC 2.7.1.69
   ALPHA-D-GLUCOSE + Protein N-pros-phosphohistidine <-> Protein histidine + 6-O-phosphonato-alpha-D-glucopyranose  (cytosol)
   Genes: mpm:MPNA2070

15. RXN-6182, EC 5.3.1.9
   6-O-phosphonato-alpha-D-glucopyranose <-> 6-O-phosphonato-beta-D-fructofuranose  (cytosol)
   Genes: mpm:MPNA2500

16. 6-phosphofructokinase, EC 2.7.1.11
   ATP + 6-O-phosphonato-beta-D-fructofuranose <-> ADP + H+ + 1,6-di-O-phosphonato-beta-D-fructofuranose  (cytosol)
   Genes: mpn:MPN302

17. 1,6-Diphosphofructose aldolase, EC 4.1.2.13
   1,6-di-O-phosphonato-beta-D-fructofuranose <-> Glycerone-phosphate + Glyceraldehyde3-phosphate  (cytosol)
   Genes: mpm:MPNA0250

18. Triosephosphate Isomerase, EC 5.3.1.1
   Glyceraldehyde3-phosphate <-> Glycerone-phosphate  (cytosol)
   Genes: mpn:MPN629

Genes: phb:HYN04_09505, mpn:MPN674, mpn:MPN392, mpn:MPN393, mpj:MPNE_0452, mpn:MPN391, mpn:MPN606, mpn:MPN303, mpm:MPNA6280, mpn:MPN629, mpm:MPNA0250, mpn:MPN302, mpm:MPNA4290, mpm:MPNA2500, mpn:MPN430, mpm:MPNA2070

Subsystem: Glycolysis / Gluconeogenesis